Xenobiotic tolerance in an organism or community that the file does not name
Subsystem of bigg_universe (cdanielmachado/carveme), a genome-scale metabolic model of an organism or community that the file does not name. It holds 11 reactions.
The model file names no subsystems; reactions are grouped by the subsystem or pathway that their identifiers have in BiGG, VMH, KEGG or MetaCyc, so a group may be only a fragment of its pathway.

- H+ + 2 NADPH + 2 4 6 Trinitrotoluene <-> 4 Hydroxylamino 2 6 dinitrotoluene + H2O + 2 NADP+ in the cytosol. TNT nitroreductase 4 Hydroxylamino 2 6 dinitrotoluene, no gene assigned.
- 4 Hydroxylamino 2 6 dinitrotoluene + 2 4 6 trinitrotoluene Meisenheimer dihydride complex <-> N N bis 3 5 dinitrotolyl amine + H2O + Nitrite in the cytosol. 2 4 6 dinitrotoluene meisenheimer dihydrideTNT derived hydroxylamines condensation, no gene assigned.
- N N bis 3 5 dinitrotolyl amine [cytosol] + H+ [periplasm] <-> N N bis 3 5 dinitrotolyl amine [extracellular space] + H+ [cytosol]. N N bis 3 5 dinitrotolyl  amine extrusion pump, no gene assigned.
- 2 Hydroxylamino 4 6 dinitrotoluene + 2 4 6 trinitrotoluene Meisenheimer dihydride complex <-> N 2 methyl 3 5 dinitrophenyl 4 methyl 3 5 dinitroaniline + H2O + Nitrite in the cytosol. 2 4 6 dinitrotoluene meisenheimer dihydrideTNT derived hydroxylamines condensation, no gene assigned.
- N 2 methyl 3 5 dinitrophenyl 4 methyl 3 5 dinitroaniline [cytosol] + H+ [periplasm] <-> N 2 methyl 3 5 dinitrophenyl 4 methyl 3 5 dinitroaniline [extracellular space] + H+ [cytosol]. N  2 methyl 3 5 dinitrophenyl  4 methyl 3 5 dinitroaniline extrusion pump, no gene assigned.
- H+ + 2 NADH + 2 4 6 Trinitrotoluene <-> 4 Hydroxylamino 2 6 dinitrotoluene + H2O + 2 NAD+ in the cytosol. TNT nitroreductase 4 Hydroxylamino 2 6 dinitrotoluene, no gene assigned.
- H+ + 2 NADPH + 2 4 6 Trinitrotoluene <-> 2 Hydroxylamino 4 6 dinitrotoluene + H2O + 2 NADP+ in the cytosol. TNT nitroreductase 2 Hydroxylamino 4 6 dinitrotoluene, no gene assigned.
- H+ + 2 NADH + 2 4 6 Trinitrotoluene <-> 2 Hydroxylamino 4 6 dinitrotoluene + H2O + 2 NAD+ in the cytosol. TNT nitroreductase 2 Hydroxylamino 4 6 dinitrotoluene, no gene assigned.
- H+ + NADPH + 2 2 4 6 Trinitrotoluene <-> NADP+ + 2 2 4 6 Trinitrotoluene Meisenheimer monohydride complex in the cytosol. TNT nitroreductase Meisenheimer monohydride complex forming, no gene assigned.
- H+ + NADPH + 2 2 4 6 Trinitrotoluene Meisenheimer monohydride complex <-> NADP+ + 2 2 4 6 trinitrotoluene Meisenheimer dihydride complex in the cytosol. TNT nitroreductase Meisenheimer dihydride complex forming, no gene assigned.
- H+ [periplasm] + 2 4 6 Trinitrotoluene [cytosol] <-> H+ [cytosol] + 2 4 6 Trinitrotoluene [extracellular space]. 2 4 6 trinitrotoluene extrusion pump, no gene assigned.